# Monobactam biosynthesis - Chlamydia psittaci C19/98
KEGG pathway chc00261
Organism: Chlamydia psittaci C19/98 (Prokaryotes > Bacteria > Chlamydiota > Chlamydia)
Derived from the reference map by orthology, which does not show that the pathway is active here.
Class: Metabolism > Biosynthesis of other secondary metabolites

[Reactions]
  L-Aspartate => 4-Phospho-L-aspartate. ATP + L-Aspartate <=> ADP + 4-Phospho-L-aspartate (R00480, EC 2.7.2.4). Catalysed by aspartate kinase: CPS0C_0772.
  Pyruvate + L-Aspartate 4-semialdehyde => (2S,4S)-4-Hydroxy-2,3,4,5-tetrahydrodipicolinate. L-Aspartate 4-semialdehyde + Pyruvate <=> (2S,4S)-4-Hydroxy-2,3,4,5-tetrahydrodipicolinate + H2O (R10147, EC 4.3.3.7). Catalysed by 4-hydroxy-tetrahydrodipicolinate synthase: dapA (CPS0C_0771).
  (2S,4S)-4-Hydroxy-2,3,4,5-tetrahydrodipicolinate => 2,3,4,5-Tetrahydrodipicolinate. 2,3,4,5-Tetrahydrodipicolinate + NAD+ + H2O <=> (2S,4S)-4-Hydroxy-2,3,4,5-tetrahydrodipicolinate + NADH + H+ (R04198, EC 1.17.1.8). Catalysed by 4-hydroxy-tetrahydrodipicolinate reductase: CPS0C_0774.
  (2S,4S)-4-Hydroxy-2,3,4,5-tetrahydrodipicolinate => 2,3,4,5-Tetrahydrodipicolinate. 2,3,4,5-Tetrahydrodipicolinate + NADP+ + H2O <=> (2S,4S)-4-Hydroxy-2,3,4,5-tetrahydrodipicolinate + NADPH + H+ (R04199, EC 1.17.1.8). Catalysed by 4-hydroxy-tetrahydrodipicolinate reductase: CPS0C_0774.

[Other genes on the map]
  asd (CPS0C_0773): aspartate-semialdehyde dehydrogenase [K00133; EC 1.2.1.11]
